Clostridium_perfringens_ATCC_13124_SEED_model (Waschina/gapseqEval): Nicotinate and nicotinamide metabolism
Organism: Clostridium perfringens ATCC 13124
16 reactions and 19 genes.
The model file names no subsystems; reactions are grouped by the subsystem or pathway that their identifiers have in BiGG, VMH, KEGG or MetaCyc, so a group may be only a fragment of its pathway.

1. ATP:NAD+ 2'-phosphotransferase (rxn00077_c0), EC 2.7.1.23
   ATP + NAD <=> NADP + ADP + H+  (cytosol_0)
   Genes: fig|195103.10.peg.2016

2. 2,6-dihydroxypseudooxynicotinehydrolase (rxn07346_c0), EC 3.7.1.-, 3.7.1.19
   H2O + 2,6-Dihydroxypseudooxynicotine <=> H+ + 2,6-Dihydroxypyridine + 4-Methylaminobutyrate  (cytosol_0)
   Genes: fig|195103.10.peg.1382

3. L aspartate oxygen oxidoreductase (rxn00338_c0), EC 1.4.3.16
   O2 + L-Aspartate => H2O2 + H+ + Iminoaspartate  (cytosol_0)
   Genes: fig|195103.10.peg.362

4. glycerone phosphate iminosuccinate alkyltransferase cyclizing (rxn02988_c0), EC 2.5.1.72
   Glycerone-phosphate + Iminoaspartate => 2 H2O + Phosphate + Quinolinate  (cytosol_0)
   Genes: fig|195103.10.peg.361

5. Nicotinate nucleotide pyrophosphate phosphoribosyltransferase carboxylating (rxn02402_c0), EC 2.4.2.19
   H+ + PRPP + Quinolinate => CO2 + PPi + Nicotinate ribonucleotide  (cytosol_0)
   Genes: fig|195103.10.peg.363 or (fig|195103.10.peg.1448 or fig|195103.10.peg.299)

6. Nicotinate D-ribonucleotide phosphohydrolase (rxn02400_c0), EC 3.1.3.5
   H2O + Nicotinate ribonucleotide => Phosphate + Nicotinate D-ribonucleoside  (cytosol_0)
   Genes: fig|195103.10.peg.2146 or fig|195103.10.peg.2147

7. Nicotinate D-ribonucleoside:orthophosphate ribosyltransferase (rxn01647_c0), EC 2.4.2.1
   Phosphate + Nicotinate D-ribonucleoside <=> H+ + Niacin + Ribose 1-phosphate  (cytosol_0)
   Genes: fig|195103.10.peg.2699 or fig|195103.10.peg.1596 or fig|195103.10.peg.365

8. Nicotinate D ribonucleotide diphosphate phosphoribosyltransferase (rxn01265_c0), EC 2.4.2.11
   PPi + Nicotinate ribonucleotide <=> PRPP + Niacin  (cytosol_0)
   Genes: fig|195103.10.peg.1370

9. N-Ribosylnicotinamide:orthophosphate ribosyltransferase (rxn01646_c0), EC 2.4.2.1
   Phosphate + N-Ribosylnicotinamide <=> H+ + Nicotinamide + Ribose 1-phosphate  (cytosol_0)
   Genes: (fig|195103.10.peg.365 or fig|195103.10.peg.1596 or fig|195103.10.peg.2699) or (fig|195103.10.peg.2699 or fig|195103.10.peg.365)

10. Nicotinamide amidohydrolase (rxn00938_c0), EC 3.5.1.19, 3.5.1.4
   H2O + Nicotinamide => NH3 + Niacin  (cytosol_0)
   Genes: fig|195103.10.peg.548

11. ATP:nicotinamide-nucleotide adenylyltransferase (rxn02155_c0), EC 2.7.7.1, 2.7.7.18
   ATP + Nicotinate ribonucleotide <=> PPi + Deamido-NAD  (cytosol_0)
   Genes: fig|195103.10.peg.2319 or (fig|195103.10.peg.2495 or fig|195103.10.peg.2510) or fig|195103.10.peg.2319

12. Deamido-NAD+:L-glutamine amido-ligase (AMP-forming) (rxn00190_c0), EC 6.3.5.1
   H2O + ATP + L-Glutamine + Deamido-NAD => NAD + PPi + AMP + L-Glutamate + 2 H+  (cytosol_0)
   Genes: fig|195103.10.peg.1270

13. deamido NAD plus ammonia ligase AMP forming (rxn00138_c0), EC 6.3.1.5, 6.3.5.1
   ATP + NH3 + Deamido-NAD => NAD + PPi + AMP + 2 H+  (cytosol_0)
   Genes: fig|195103.10.peg.1270

14. Nicotinamide ribonucleotide phosphohydrolase (rxn01670_c0), EC 3.1.3.5
   H2O + Nicotinamide ribonucleotide => Phosphate + N-Ribosylnicotinamide  (cytosol_0)
   Genes: fig|195103.10.peg.2147 or fig|195103.10.peg.2146

15. ATP:N-ribosylnicotinamide 5'-phosphotransferase (rxn01671_c0), EC 2.7.1.22
   ATP + N-Ribosylnicotinamide <=> ADP + H+ + Nicotinamide ribonucleotide  (cytosol_0)
   Genes: fig|195103.10.peg.1880

16. ATP:nicotinamide-nucleotide adenylyltransferase (rxn00105_c0), EC 2.7.7.1, 2.7.7.18
   ATP + Nicotinamide ribonucleotide <=> NAD + PPi  (cytosol_0)
   Genes: (fig|195103.10.peg.2510 or fig|195103.10.peg.2495) or fig|195103.10.peg.2319

Genes: fig|195103.10.peg.361, fig|195103.10.peg.2146, fig|195103.10.peg.2147, fig|195103.10.peg.1270, fig|195103.10.peg.363, fig|195103.10.peg.1448, fig|195103.10.peg.299, fig|195103.10.peg.548, fig|195103.10.peg.2319, fig|195103.10.peg.2495, fig|195103.10.peg.2510, fig|195103.10.peg.365, fig|195103.10.peg.1596, fig|195103.10.peg.2699, fig|195103.10.peg.1370, fig|195103.10.peg.1880, fig|195103.10.peg.2016, fig|195103.10.peg.1382, fig|195103.10.peg.362